akk_GCF_026072915.1 (Zhangjyfree/fast-mic-manuscript): partial TCA cycle (obligate autotrophs)
Organism: an organism or community that the file does not name
27 reactions and 5 genes.

1. (S)-Malate:oxygen oxidoreductase, EC 1.1.5.4
   O2 + L-Malate => H2O2 + Oxaloacetate  (cytosol)

2. acetyl-CoA:oxaloacetate C-acetyltransferase (thioester-hydrolysing), EC 2.3.3.3, 2.3.3.16, 2.3.3.1
   H2O + Acetyl-CoA + Oxaloacetate => H+ + CoA + Citrate  (cytosol)
   Genes: NZ_AP025943_1_173

3. citrate hydroxymutase, EC 4.2.1.3
   Citrate <=> Isocitrate  (cytosol)
   Genes: NZ_AP025943_1_898

4. Isocitrate:NADP+ oxidoreductase (decarboxylating), EC 1.1.1.42
   NADP + Isocitrate => CO2 + NADPH + 2-Oxoglutarate  (cytosol)
   Genes: NZ_AP025943_1_2255

5. Isocitrate:NADP+ oxidoreductase (decarboxylating), EC 1.1.1.42
   NADP + Isocitrate <=> H+ + NADPH + Oxalosuccinate  (cytosol)
   Genes: NZ_AP025943_1_2255

6. oxalosuccinate carboxy-lyase (2-oxoglutarate-forming), EC 1.1.1.42
   H+ + Oxalosuccinate => CO2 + 2-Oxoglutarate  (cytosol)
   Genes: NZ_AP025943_1_2255

7. Isocitrate:NADP+ oxidoreductase, EC 1.1.1.42
   NADP + D-threo-Isocitric acid <=> H+ + NADPH + Oxalosuccinate  (cytosol)
   Genes: NZ_AP025943_1_2255

8. Isocitrate:NADP+ oxidoreductase, EC 1.1.1.42
   NADP + D-erythro-Isocitric acid <=> H+ + NADPH + Oxalosuccinate  (cytosol)
   Genes: NZ_AP025943_1_2255

9. isocitrate hydro-lyase (cis-aconitate-forming), EC 4.2.1.3
   Isocitrate <=> H2O + cis-Aconitate  (cytosol)
   Genes: NZ_AP025943_1_898

10. citrate hydro-lyase (cis-aconitate-forming), EC 4.2.1.3
   Citrate <=> H2O + cis-Aconitate  (cytosol)
   Genes: NZ_AP025943_1_898

11. isocitrate hydro-lyase (cis-aconitate-forming), EC 4.2.1.3
   D-threo-Isocitric acid <=> H2O + cis-Aconitate  (cytosol)
   Genes: NZ_AP025943_1_898

12. isocitrate hydro-lyase (cis-aconitate-forming), EC 4.2.1.3
   D-erythro-Isocitric acid <=> H2O + cis-Aconitate  (cytosol)
   Genes: NZ_AP025943_1_898

13. citrate hydroxymutase, EC 4.2.1.3
   Citrate <=> D-threo-Isocitric acid  (cytosol)
   Genes: NZ_AP025943_1_898

14. Isocitrate:NADP+ oxidoreductase (decarboxylating), EC 1.1.1.42
   NADP + D-threo-Isocitric acid => CO2 + NADPH + 2-Oxoglutarate  (cytosol)
   Genes: NZ_AP025943_1_2255

15. citrate hydroxymutase, EC 4.2.1.3
   Citrate <=> D-erythro-Isocitric acid  (cytosol)
   Genes: NZ_AP025943_1_898

16. Isocitrate:NADP+ oxidoreductase (decarboxylating), EC 1.1.1.42
   NADP + D-erythro-Isocitric acid => CO2 + NADPH + 2-Oxoglutarate  (cytosol)
   Genes: NZ_AP025943_1_2255

17. (S)-malate hydro-lyase (fumarate-forming), EC 4.2.1.2
   L-Malate <=> H2O + Fumarate  (cytosol)
   Genes: NZ_AP025943_1_2157

18. fumarate reductase, EC 1.3.5.1
   Fumarate + Menaquinol 8 => Succinate + Menaquinone 8  (cytosol)
   Genes: NZ_AP025943_1_1254

19. fumarate reductase complex (i.e. FRD, involved in anaerobic respiration, repressed in aerobic respiration), EC 1.3.5.1
   Succinate + Ubiquinone-8 => Fumarate + Ubiquinol-8  (cytosol)
   Genes: NZ_AP025943_1_1254

20. fumarate reductase, EC 1.3.5.1
   Fumarate + 2-Demethylmenaquinol 8 => Succinate + 2-Demethylmenaquinone 8  (cytosol)
   Genes: NZ_AP025943_1_1254

21. Succinic dehydrogenase, EC 1.3.5.1
   Succinate + Ubiquinone-6 => Fumarate + Ubiquinol-6  (cytosol)
   Genes: NZ_AP025943_1_1254

22. fumarate reductase, EC 1.3.5.1
   Fumarate + Menaquinol6 => Succinate + Menaquinone6  (cytosol)
   Genes: NZ_AP025943_1_1254

23. succinate dehydrogenase (menaquinol 7:0 proton), EC 1.3.5.1
   Fumarate [cytosol] + mql7 [extracellular space] <=> Succinate [cytosol] + Menaquinone 7 [extracellular space]
   Genes: NZ_AP025943_1_1254

24. MDH4, EC 1.1.5.4
   L-Malate + Menaquinone6 => Oxaloacetate + Menaquinol6  (cytosol)

25. succinate dehydrogenase (methylmenaquinol 7: 0proton), EC 1.3.5.1
   Fumarate [cytosol] + methymenaquinol 7 [extracellular space] => Succinate [cytosol] + methylmenaquinone 7 [extracellular space]
   Genes: NZ_AP025943_1_1254

26. Malate dehydrogenase (menaquinone 8 as acceptor), EC 1.1.5.4
   L-Malate + Menaquinone 8 => Oxaloacetate + Menaquinol 8  (cytosol)

27. FAD-dependent malate dehydrogenase, EC 1.1.5.4
   L-Malate + Ubiquinone-8 => Oxaloacetate + Ubiquinol-8  (cytosol)